Lactobacillus johnsonii strain 117d (Tjmoutinho/Lactobacillus): Glutathione metabolism
Organism: Lactobacillus johnsonii
3 reactions and 3 genes.
The model file names no subsystems; reactions are grouped by the subsystem or pathway that their identifiers have in BiGG, VMH, KEGG or MetaCyc, so a group may be only a fragment of its pathway.

1. L-cysteinylglycine dipeptidase, EC 3.4.11.1, 3.4.11.2, 3.4.11.23
   H2O + Cys-Gly <-> Glycine + L-Cysteine  (cytosol)
   Genes: 33959_._334_._peg_._1771 or 33959_._334_._peg_._1718

2. glutathione gamma-glutamylaminopeptidase, EC 2.3.2.2, 3.4.19.13
   L-Glutamate + Cys-Gly -> H2O + GSH  (cytosol)

3. Thiosulfate:thiol sulfurtransferase, EC 2.8.1.3
   2 GSH + H2S2O3 <-> H+ + Sulfite + Oxidized glutathione + H2S  (cytosol)
   Genes: 33959_._334_._peg_._919